GCA_000828055.2 (dienerlab/2026_strain_course): 5-methoxybenzimidazolyl adenosylcobamide biosynthesis from adenosylcobinamide-GDP
Organism: an organism or community that the file does not name
6 reactions and 4 genes.

1. Nicotinate-nucleotide:dimethylbenzimidazole phospho-D-ribosyltransferase (rxn02897_c0), EC 2.4.2.21
   Nicotinate ribonucleotide + Dimethylbenzimidazole ⇌ H+ + Niacin + alpha-Ribazole 5'-phosphate  (cytosol)
   Genes: CP010523_2_1684 or CP010523_2_929

2. alpha-ribazole 5-phosphate phosphatase (rxn03150_c0), EC 3.1.3.73
   H2O + alpha-Ribazole 5'-phosphate → Phosphate + alpha-Ribazole  (cytosol)
   Genes: CP010523_2_3694

3. Adenosylcobalamin 5'-phosphate synthase (rxn03538_c0), EC 2.7.8.26
   alpha-Ribazole + Adenosylcobinamide-GDP ⇌ H+ + GMP + Calomide  (cytosol)
   Genes: CP010523_2_1683

4. Nicotinate-nucleotide 5-hydroxybenzimidazole phosphoribosyltransferase (rxn10582_c0), EC 2.4.2.21
   Nicotinate ribonucleotide + 5-hydroxybenzimidazole → H+ + Niacin + N1-(5-Phospho-alpha-D-ribosyl)-5-hydroxybenzimidazole  (cytosol)
   Genes: CP010523_2_1684 or CP010523_2_929

5. adenosylcobinamide-GDP ribazoletransferase (rxn46006_c0), EC 2.7.8.26
   Adenosylcobinamide-GDP + N1-(5-Phospho-alpha-D-ribosyl)-5-hydroxybenzimidazole → H+ + GMP + Coalpha-[alpha-(5-hydroxybenzimidazolyl)]-Cobeta-adenosylcobamide 5'-phosphate  (cytosol)
   Genes: CP010523_2_1683

6. adenosylcobalamin/?-ribazole phosphatase (rxn48494_c0), EC 3.1.3.73
   H2O + Coalpha-[alpha-(5-hydroxybenzimidazolyl)]-Cobeta-adenosylcobamide 5'-phosphate → Phosphate + Coalpha-[alpha-(5-hydroxybenzimidazolyl)]-Cobeta-adenosylcobamide  (cytosol)
   Genes: CP010523_2_3694

Genes: CP010523_2_1684, CP010523_2_929, CP010523_2_3694, CP010523_2_1683